Lipopolysaccharide biosynthesis in Streptococcus parasanguinis F0405
Subsystem of AGORA2 Streptococcus parasanguinis F0405, a genome-scale metabolic model of Streptococcus parasanguinis F0405, version 2.01. It holds 3 reactions and 4 genes.

1. Glucosyltransferase IV, reversible (GLCTR4r), EC 2.4.1.-
   hydrogenphosphate + Sucrose ⇌ D-Fructose + D-Glucose 1-phosphate  (cytosol)
   Genes: HMPREF9626_RS05805
   MetaNetX MNXR79288

2. 3-deoxy-manno-octulosonate cytidylyltransferase (KDOCT2), EC 2.7.7.38
   CTP + 3-Deoxy-D-manno-2-octulosonate → CMP-3-deoxy-D-manno-octulosonate + Diphosphate  (cytosol)
   Genes: HMPREF9626_RS07500 or WP_003004786.1
   MetaNetX MNXR69298

3. dTDP-4-dehydrorhamnose reductase, reversible (TDPDRRr), EC 1.1.1.133
   dTDP-4-dehydro-6-deoxy-L-mannose(2-) + proton + Nicotinamide adenine dinucleotide phosphate - reduced ⇌ dTDP-L-rhamnose + Nicotinamide adenine dinucleotide phosphate  (cytosol)
   Genes: HMPREF9626_RS06055 or HMPREF9626_RS06055
   MetaNetX MNXR69950

Genes: HMPREF9626_RS05805, HMPREF9626_RS07500, WP_003004786.1, HMPREF9626_RS06055